165186.0 (lanl/friendlyNets), a genome-scale metabolic model of uncultured Ruminococcus sp.: subsystems with one or two reactions
The model file names no subsystems; reactions are grouped by the subsystem or pathway that their identifiers have in BiGG, VMH, KEGG or MetaCyc, so a group may be only a fragment of its pathway.

Benzoate degradation
1. (S)-3-Hydroxybutanoyl-CoA:NADP+ oxidoreductase, EC 1.1.1.157
   NADP + (S)-3-Hydroxybutyryl-CoA ⇌ NADPH + Acetoacetyl-CoA + H+  (cytosol)
   Genes: SCI98479.1 or SCJ28037.1
2. 4-Carboxymuconolactone carboxy-lyase, EC 4.1.1.44
   4-Carboxymuconolactone + H+ → 3-oxoadipate-enol-lactone + CO2  (cytosol)
   Genes: SCJ65238.1 or SCJ65215.1 or SCJ65255.1

S-adenosyl-L-methionine cycle I
1. S-ribosylhomocysteine lyase, EC 4.4.1.21
   S-Ribosylhomocysteine → Homocysteine + 4-5-dihydroxy-2-3-pentanedione  (cytosol)
   Genes: SCI21478.1

superpathway of (Kdo)2-lipid A biosynthesis
1. D-arabinose-5-phosphate aldose-ketose-isomerase, EC 5.3.1.13
   D-Arabinose5-phosphate ⇌ D-Ribulose5-phosphate  (cytosol)
   Genes: SCI76641.1

(aminomethyl)phosphonate degradation
1. diphosphate phosphohydrolase, EC 3.6.1.1
   H2O + PPi → 2 Phosphate + H+  (cytosol)
   Genes: SCJ49726.1 or SCI51279.1

Lipid A-core biosynthesis (E. coli K-12)
1. heptosyltransferase I (LPS core synthesis), EC 2.4.-.-
   kdo2-lipid a + ADP-L-glycero-D-manno-heptose + 3 H+ ⇌ heptosyl-kdo2-lipidA + ADP  (cytosol)
   Genes: SCI12584.1
2. heptosyltransferase II (LPS core synthesis), EC 2.-.-.-
   ADP-L-glycero-D-manno-heptose + heptosyl-kdo2-lipidA ⇌ heptosyl-heptosyl-kdo2-lipidA + ADP  (cytosol)
   Genes: SCI12622.1

D-arabinose degradation II
1. D-arabinose aldose-ketose-isomerase, EC 5.3.1.3
   D-Arabinose ⇌ D-Ribulose  (cytosol)
   Genes: SCI55322.1

Taurine and hypotaurine metabolism
1. ATP:acetate phosphotransferase, EC 2.7.2.1, 2.7.2.15
   ATP + Acetate ⇌ Acetylphosphate + ADP  (cytosol)
   Genes: SCJ11473.1 or SCI25777.1
2. acetyl-CoA:phosphate acetyltransferase, EC 2.3.1.8
   Phosphate + Acetyl-CoA ⇌ CoA + Acetylphosphate  (cytosol)
   Genes: SCI25759.1 or SCJ63599.1

2-deoxy-D-glucose 6-phosphate degradation
1. 2-deoxy-D-gluconate 3-dehydrogenase, EC 1.1.1.125
   2-Deoxy-D-gluconate + NAD ⇌ 3-Dehydro-2-deoxy-D-gluconate + NADH + H+  (cytosol)
   Genes: SCJ05666.1

poly(ribitol phosphate) wall teichoic acid biosynthesis I (B. subtilis)
1. UDP-N-acetyl-D-mannosamine:N-acetyl-beta-D-glucosaminyldiphosphoundecaprenol beta-1,4-N-acetylmannosaminyltransferase, EC 2.4.1.187
   UDP-N-acetyl-D-mannosamine + Undecaprenyl diphospho N-acetyl-glucosamine ⇌ N-Acetyl-beta-D-mannosaminyl-1,4-N-acetyl-D- glucosaminyldiphosphoundecaprenol + UDP  (cytosol)
   Genes: SCI50250.1 or SCI64495.1

Cyanoamino acid metabolism
1. (5-Glutamyl)-peptide:amino-acid 5-glutamyltransferase, EC 2.3.2.2
   L-3-Cyanoalanine + L-Glutamate ⇌ gamma-Glutamyl-beta-cyanoalanine + H2O  (cytosol)
   Genes: SCJ55743.1 or SCI15324.1

Phosphonate and phosphinate metabolism
1. (2-Aminoethyl)phosphonate:pyruvate aminotransferase, EC 2.6.1.37
   Ciliatine + Pyruvate ⇌ L-Alanine + Phosphonoacetaldehyde  (cytosol)
   Genes: SCJ32807.1
2. 2-Phosphonoacetaldehyde phosphonohydrolase, EC 3.11.1.1
   Phosphonoacetaldehyde + H2O → Phosphate + H+ + Acetaldehyde  (cytosol)
   Genes: SCJ68045.1 or SCJ32832.1

L-lysine biosynthesis I
1. L-Aspartate-4-semialdehyde hydro-lyase (adding pyruvate and cyclizing), EC 4.2.1.52
   L-Aspartate4-semialdehyde + Pyruvate → Dihydrodipicolinate + 2 H2O + H+  (cytosol)
   Genes: SCI11068.1 or SCI99281.1 or SCI67996.1 or SCI32438.1 or SCI27053.1

glycerol degradation I
1. glycerol transport in/out via diffusion reversible
   Glycerol [cytosol] ⇌ Glycerol [extracellular space]
   Genes: SCJ39484.1

catechol degradation to beta-ketoadipate
1. 2,5-Dihydro-5-oxofuran-2-acetate lyase (decyclizing), EC 5.5.1.1
   Muconolactone ⇌ cis,cis-Muconate + H+  (cytosol)
   Genes: SCI14683.1

Aminobenzoate degradation
1. Acylamide aminohydrolase, EC 3.5.1.4
   Benzamide + H2O → Benzoate + NH3  (cytosol)
   Genes: SCJ53920.1

superoxide radicals degradation
1. Superoxide:superoxide oxidoreductase, EC 1.15.1.1
   O2 + H2O2 → 2 O2- + 2 H+  (cytosol)
   Genes: SCJ23945.1

Ascorbate and aldarate metabolism
1. L-ascorbate 6-phosphate lactonase, EC 3.1.1.-
   L-Ascorbate 6-phosphate + H2O → 3-keto-L-gulonate-6-phosphate  (cytosol)
   Genes: SCI39799.1

Aminoacyl-tRNA biosynthesis
1. L-Proline:tRNA(Pro) ligase (AMP-forming), EC 6.1.1.15
   tRNA(Pro) + ATP + L-Proline → L-Prolyl-tRNA(Pro) + PPi + AMP + 2 H+  (cytosol)
   Genes: SCI72692.1

fructoselysine and psicoselysine degradation
1. fructoselysine 3-epimerase, EC 5.1.3.41
   psicoselysine ⇌ fructoselysine  (cytosol)
   Genes: SCI32202.1 or SCI32181.1
2. rxn11510, EC 2.7.1.-, 2.7.1.218
   fructoselysine + ATP → Fructoselysine 6-phosphate + ADP  (cytosol)
   Genes: SCI32522.1 or SCJ34860.1

rubber biosynthesis
1. Farnesyl diphosphate:Isopentenyl diphosphate farnesyl cistransferase, EC 2.5.1.-
   Farnesyldiphosphate + Isopentenyldiphosphate → trans,trans,cis-Geranylgeranyl diphosphate + PPi + H+  (cytosol)
   Genes: SCI67060.1 or SCI72819.1

glycerol degradation V
1. Phosphoenolpyruvate:glycerone phosphotransferase, EC 2.7.1.121
   Phosphoenolpyruvate + Glycerone ⇌ Pyruvate + Glycerone-phosphate  (cytosol)
   Genes: SCJ40163.1 or SCJ40219.1 or SCJ40219.1 or SCJ40196.1 or SCI49394.1 or SCI51915.1 or SCJ08890.1 or SCI58501.1

Glutathione metabolism
1. glutathione gamma-glutamylaminopeptidase, EC 2.3.2.2, 3.4.19.13
   H2O + GSH ⇌ L-Glutamate + Cys-Gly  (cytosol)
   Genes: SCJ55743.1 or SCI15324.1
2. L-cysteinylglycine dipeptidase, EC 3.4.11.1, 3.4.11.2, 3.4.11.23
   H2O + Cys-Gly ⇌ Glycine + L-Cysteine  (cytosol)
   Genes: SCI98894.1 or SCJ44829.1 or SCJ12127.1 or SCJ53223.1 or SCJ19471.1

heterolactic fermentation
1. rxn11040, EC 1.1.1.343, 1.1.1.44
   6-Phospho-D-gluconate + NAD → NADH + CO2 + D-Ribulose5-phosphate  (cytosol)
   Genes: SCJ50793.1

ATP biosynthesis
1. F(1)-ATPase, EC 3.6.3.14, 7.1.2.2
   ADP [cytosol] + Phosphate [cytosol] + 4 H+ [extracellular space] ⇌ H2O [cytosol] + ATP [cytosol] + 3 H+ [cytosol]
   Genes: SCJ24142.1 or SCJ62589.1 or SCJ24161.1 or SCJ62607.1 or ((SCJ62636.1 or SCJ24206.1) and (SCJ24283.1 or SCJ62682.1) and (SCJ62666.1 or SCJ24258.1) and (SCJ24306.1 or SCJ62703.1) and (SCJ24231.1 or SCJ62652.1)) or SCJ62622.1

adenosylcobalamin biosynthesis II (aerobic)
1. S-adenosyl-L-methionine:uroporphyrinogen-III C-methyltransferase, EC 2.1.1.107
   S-Adenosyl-L-methionine + UroporphyrinogenIII ⇌ Precorrin 1 + S-Adenosyl-homocysteine + H+  (cytosol)
   Genes: SCI47106.1
2. S-adenosyl-L-methionine:precorrin-1 C-methyltransferase, EC 2.1.1.107
   S-Adenosyl-L-methionine + Precorrin 1 ⇌ Precorrin 2 + S-Adenosyl-homocysteine  (cytosol)
   Genes: SCI47106.1

D-Alanine metabolism
1. alanine racemase, EC 5.1.1.1
   L-Alanine ⇌ D-Alanine  (cytosol)
   Genes: SCI90044.1 or SCI80711.1 or SCJ41441.1
2. D-AlanineD-Alanine ligase (ADP-forming), EC 6.3.2.4
   ATP + 2 D-Alanine → ADP + Phosphate + H+ + Ala-Ala  (cytosol)
   Genes: SCI12406.1 or SCI92746.1

superpathway of methylglyoxal degradation
1. D-lactate dehydrogenase, EC 1.1.-.-, 1.1.2.4, 1.1.5.-
   D-Lactate + Ubiquinone-8 → Pyruvate + Ubiquinol-8  (cytosol)
   Genes: SCI66892.1 or SCI90237.1

aerobic respiration I (cytochrome c)
1. dihydronicotinamide adenine dinucleotide-coenzyme Q reductase, EC 1.6.5.2, 1.6.5.3, 1.6.5.9
   NADH + H+ + Ubiquinone-8 → NAD + Ubiquinol-8  (cytosol)
   Genes: SCJ19008.1

Synthesis and degradation of ketone bodies
1. succinyl-CoA:acetoacetate CoA-transferase, EC 2.8.3.5
   Succinyl-CoA + Acetoacetate ⇌ Succinate + Acetoacetyl-CoA  (cytosol)
   Genes: SCJ08311.1
2. (S)-3-hydroxy-3-methylglutaryl-CoA acetoacetate-lyase (acetyl-CoA-forming), EC 4.1.3.4
   Acetyl-CoA + Acetoacetate → HMG-CoA  (cytosol)

ophiobolin F biosynthesis
1. geranylgeranyl-diphosphate:isopentenyl-diphosphate transtransferase, EC 2.5.1.81
   Geranylgeranyl diphosphate + Isopentenyldiphosphate → pendp + PPi + H+  (cytosol)
   Genes: SCJ39705.1 or SCJ48931.1 or SCI84682.1

enterobacterial common antigen biosynthesis
1. UDP-N-acetyl-D-glucosamine:undecaprenyl-phosphate N-acetyl-D-glucosamine phosphotransferase, EC 2.7.8.33
   UDP-N-acetylglucosamine + Undecaprenylphosphate ⇌ UMP + Undecaprenyl diphospho N-acetyl-glucosamine  (cytosol)
   Genes: SCJ62529.1

Selenocompound metabolism
1. ATP:selenide, water phosphotransferase, EC 2.7.9.3
   Selenide + H2O + ATP → Selenophosphate + Phosphate + AMP + 2 H+  (cytosol)
   Genes: SCI67572.1 or SCJ54384.1 or SCJ63636.1

long-chain fatty acid activation
1. acyl-coenzyme A ligase, EC 6.2.1.3
   ATP + CoA + ocdca → strcoa + PPi + AMP + H+  (cytosol)
   Genes: SCI16692.1
2. acyl-coenzyme A ligase, EC 6.2.1.3
   ATP + CoA + Myristic acid → PPi + AMP + H+ + Myristoyl-CoA  (cytosol)
   Genes: SCI16692.1

Styrene degradation
1. AMID5, EC 3.5.1.4
   Acrylamide + H2O → Acrylate + NH3  (cytosol)
   Genes: SCJ53920.1

L-ascorbate degradation I (bacterial, anaerobic)
1. L-ascorbate transport via PEP:Pyr PTS (periplasm)
   L-Ascorbate [extracellular space] + Phosphoenolpyruvate [cytosol] ⇌ Pyruvate [cytosol] + L-Ascorbate 6-phosphate [cytosol]
   Genes: SCI39739.1 or SCI39758.1

9-decynoate biosynthesis
1. acyl-[acyl-carrier-protein] synthetase  (n-C10:0), EC 6.2.1.20
   Decanoate + ATP + ACP → PPi + AMP + H+ + Decanoyl-ACP  (cytosol)
   Genes: SCI77057.1 or SCI25852.1 or SCI58069.1

sedoheptulose bisphosphate bypass
1. ATP:Sedoheptulose 7-phosphate 1-phosphotransferase, EC 2.7.1.11
   ATP + Sedoheptulose7-phosphate → ADP + H+ + Sedoheptulose 1,7-bisphosphate  (cytosol)
   Genes: SCJ34925.1 or SCJ19491.1 or SCI92391.1 or SCI73705.1

Xylene degradation
1. propanal:NAD+ oxidoreductase (CoA-acylating), EC 1.2.1.-, 1.2.1.87
   NAD + CoA + Propanal ⇌ NADH + H+ + Propionyl-CoA  (cytosol)
   Genes: SCJ06129.1

superpathway of fucose and rhamnose degradation
1. RXN0-5306, EC 5.1.3.-, 5.1.3.32
   alpha-L-Rhamnose ⇌ beta-L-Rhamnose  (cytosol)
   Genes: SCI56257.1
2. RXN0-5298, EC 5.1.3.-, 5.1.3.29
   6-deoxy-alpha-L-galactopyranose ⇌ 6-deoxy-beta-L-galactopyranose  (cytosol)
   Genes: SCI55306.1

thiamine diphosphate biosynthesis I (E. coli)
1. thiamin phosphate synthase, EC 2.5.1.3
   (2R,5Z)-4-methyl-5-[2-(phosphonatooxy)ethylidene]-2,5-dihydro-1,3-thiazole-2-carboxylate + 2 H+ + 4-Amino-2-methyl-5-diphosphomethylpyrimidine → CO2 + PPi + Thiamine phosphate  (cytosol)
   Genes: SCI33124.1 or SCJ47600.1

thiazole biosynthesis II (aerobic bacteria)
1. ATP:[ThiS] adenylyltransferase, EC 2.7.7.73, 2.7.7.M15
   Adenylated-ThiS-Proteins + PPi → ATP + C-terminal Gly-Gly residue  (cytosol)
   Genes: SCJ47970.1
2. thiazole synthase, EC 2.8.1.10
   C-terminal Gly-Gly residue + 2 H2O + H+ + (2R,5Z)-4-methyl-5-[2-(phosphonatooxy)ethylidene]-2,5-dihydro-1,3-thiazole-2-carboxylate → Iminoglycine + C-terminal Gly-NH-CH(2)-C(O)SH residue + 1-deoxy-D-xylulose5-phosphate  (cytosol)
   Genes: SCI16428.1

bis(guanylyl molybdenum cofactor) biosynthesis
1. rxn41683_c0
   H+ + Molybdopterin + Mo-molybdopterin ⇌ H2O + bis(molybdenum cofactor)  (cytosol)
   Genes: SCI65068.1
2. rxn44539_c0, EC 2.7.7.77
   bis(molybdenum cofactor) + 2 GTP ⇌ bis(guanylyl molybdopterin) cofactor + 2 PPi  (cytosol)
   Genes: SCI65068.1

cytidylyl molybdenum cofactor biosynthesis
1. molybdenum cofactor cytidylyltransferase, EC 2.7.7.76
   CTP + Mo-molybdopterin ⇌ MCD + PPi  (cytosol)
   Genes: SCI64819.1

thiazole biosynthesis I (facultative anaerobic bacteria)
1. rxn42709_c0, EC 4.1.99.19
   NADPH + S-Adenosyl-L-methionine + L-Tyrosine ⇌ p-Cresol + NADP + L-Methionine + 5'-Deoxyadenosine + Iminoglycine  (cytosol)
   Genes: SCI16450.1

guanylyl molybdenum cofactor biosynthesis
1. MobA, EC 2.7.7.77
   GTP + Mo-molybdopterin ⇌ MGD + PPi  (cytosol)
   Genes: SCI65068.1

reductive acetyl coenzyme A pathway I (homoacetogenic bacteria)
1. rxn40505_c0, EC 1.2.7.4
   2 Oxidized-ferredoxins + H2O + CO ⇌ 2 Reduced-ferredoxins + CO2 + 3 H+  (cytosol)
   Genes: SCJ24492.1

S-methyl-5'-thioadenosine degradation III
1. S-methyl-5'-thioadenosine amidohydrolase, EC 3.5.4.31
   H2O + H+ + 5-Methylthioadenosine → 5'-Deoxy-5'-methylthioinosine + NH3  (cytosol)
   Genes: SCI72376.1 or SCI72376.1

methylerythritol phosphate pathway I
1. rxn43581_c0, EC 1.17.7.3
   Oxidized-flavodoxins + H2O + 1-Hydroxy-2-methyl-2-butenyl 4-diphosphate ⇌ Reduced-flavodoxins + 2 H+ + 2-C-methyl-D-erythritol2-4-cyclodiphosphate  (cytosol)
   Genes: SCI72712.1 or SCI51778.1

UDP-N-acetyl-beta-L-fucosamine biosynthesis
1. UDP-2-acetamido-2,6-dideoxy-beta-L-talose 2-epimerase, EC 5.1.3.28
   UDP-2-acetamido-2,6-dideoxy-beta-L-talose ⇌ UDP-2-acetamido-2,6-dideoxy-L-galactose(2-)  (cytosol)
   Genes: SCJ23329.1

glycogen degradation I
1. maltodextrin phosphorylase, EC 2.4.1.1
   Phosphate + Maltotetraose → Glucose-1-phosphate + Amylotriose  (cytosol)
   Genes: SCJ15055.1 or SCI57602.1

L-lysine degradation VII
1. RXN-8243
   H2O2 + 2-Oxo-6-aminocaproate → H2O + CO2 + 5-Aminopentanoate  (cytosol)

trehalose biosynthesis I
1. UDPglucose:D-glucose-6-phosphate 1-alpha-D-glucosyltransferase, EC 2.4.1.15
   UDP + Trehalose 6-phosphate → UDP-glucose + D-glucose-6-phosphate  (cytosol)

L-histidine degradation V
1. rxn45106_c0, EC 2.6.1.58
   Pyruvate + L-Histidine → L-Alanine  (cytosol)

mixed acid fermentation
1. phosphate:oxaloacetate carboxy-lyase (phosphorylating), EC 4.1.1.31
   Phosphate + Oxaloacetate → Phosphoenolpyruvate + H2CO3  (cytosol)

assimilatory sulfate reduction II
1. SULFITE-REDUCTASE-FERREDOXIN-RXN, EC 1.8.7.1
   3 H2O + H2S + 6 Oxidized-ferredoxins → 6 H+ + Sulfite + 6 Reduced-ferredoxins  (cytosol)

L-cysteine degradation II
1. rxn47875_c0
   L-Cysteine → H+ + H2S + Dehydroalanine  (cytosol)